585530.3 (emmamglass/ProbioticsAndWomensHealth): Valine, leucine and isoleucine biosynthesis
Organism: Brevibacterium mcbrellneri ATCC 49030
16 reactions and 9 genes.
The model file names no subsystems; reactions are grouped by the subsystem or pathway that their identifiers have in BiGG, VMH, KEGG or MetaCyc, so a group may be only a fragment of its pathway.
The model names genes by KEGG entries, such as bri:FDF13_14085. These are probably homologs, not this organism's own genes.

1. (S)-2-acetolactate pyruvate-lyase (carboxylating), EC 2.2.1.6, 4.1.3.18
   2 Pyruvate + H+ -> CO2 + (2S)-2-hydroxy-2-methyl-3-oxobutanoate  (cytosol)
   Genes: bri:FDF13_14085 or blut:EW640_00420 or bri:FDF13_02910

2. (R)-2,3-Dihydroxy-3-methylbutanoate:NADP+ oxidoreductase (isomerizing), EC 1.1.1.86
   NADPH + H+ + (2S)-2-hydroxy-2-methyl-3-oxobutanoate <-> NADP + (2R)-2,3-dihydroxy-3-methylbutanoate  (cytosol)
   Genes: blut:EW640_00425

3. (R)-2,3-Dihydroxy-3-methylbutanoate hydro-lyase, EC 4.2.1.9
   (2R)-2,3-dihydroxy-3-methylbutanoate -> 3-Methyl-2-oxobutanoate + H2O  (cytosol)
   Genes: blut:EW640_00365

4. 2-Isopropylmalate Synthase, EC 2.3.3.13, 4.1.3.12
   H2O + Acetyl-CoA + 3-Methyl-2-oxobutanoate -> 2-Isopropylmalate + CoA + H+  (cytosol)
   Genes: blut:EW640_02230

5. Isopropylmalate Isomerase, EC 4.2.1.33
   2-Isopropylmalate <-> 2-Isopropylmaleate + H2O  (cytosol)
   Genes: bri:FDF13_13950 or bri:FDF13_13945

6. Isopropylmalate Isomerase, EC 4.2.1.33
   3-Isopropylmalate <-> H2O + 2-Isopropylmaleate  (cytosol)
   Genes: bri:FDF13_13950 or bri:FDF13_13945

7. (S)-2-Acetolactate methylmutase, EC 1.1.1.86, 5.4.99.3
   (2S)-2-hydroxy-2-methyl-3-oxobutanoate <-> 2-Oxo-3-hydroxyisovalerate  (cytosol)
   Genes: blut:EW640_00425

8. (R)-2,3-Dihydroxy-3-methylbutanoate:NADP+ oxidoreductase, EC 1.1.1.86
   NADP + 2,3-Dihydroxy-isovalerate <-> NADPH + H+ + 2-Oxo-3-hydroxyisovalerate  (cytosol)
   Genes: blut:EW640_00425

9. Dihydroxy-Acid Dehydratase, EC 4.2.1.9
   2,3-Dihydroxy-3-methylvalerate -> 3MOP + H2O  (cytosol)
   Genes: blut:EW640_00365

10. (R)-2-Methylmalate Hydro-Lyase, EC 4.2.1.35
   D-Citramalate <-> H2O + Citraconate  (cytosol)
   Genes: bri:FDF13_13950 or bri:FDF13_13945

11. 2-methylmaleate hydratase
   Citraconate + H2O <-> D-erythro-3-Methylmalate  (cytosol)
   Genes: bri:FDF13_13950 or bri:FDF13_13945

12. (2R,3S)-3-methylmalate:NAD+ oxidoreductase, EC 1.1.1.85
   NAD + D-erythro-3-Methylmalate -> NADH + CO2 + 2-Oxobutyrate  (cytosol)
   Genes: bri:FDF13_14045

13. Acetolactate Synthase, EC 2.2.1.6
   Pyruvate + H+ + 2-Oxobutyrate <-> CO2 + 2-Aceto-2-hydroxybutanoate  (cytosol)
   Genes: bri:FDF13_14085 or blut:EW640_00420 or bri:FDF13_02910

14. (S)-2-Aceto-2-hydroxybutanoate:NADP+ oxidoreductase (isomerizing), EC 1.1.1.86, 5.4.99.3
   2-Aceto-2-hydroxybutanoate <-> (R)-3-Hydroxy-3-methyl-2-oxopentanoate  (cytosol)
   Genes: blut:EW640_00425

15. (R)-2,3-Dihydroxy-3-methylpentanoate:NADP+ oxidoreductase, EC 1.1.1.86
   NADP + 2,3-Dihydroxy-3-methylvalerate <-> NADPH + H+ + (R)-3-Hydroxy-3-methyl-2-oxopentanoate  (cytosol)
   Genes: blut:EW640_00425

16. (2R,3S)-3-isopropylmalate:NAD+ oxidoreductase, EC 1.1.1.85
   NAD + 3-Isopropylmalate <-> 2-isopropyl-3-oxosuccinate + NADH + H+  (cytosol)
   Genes: bri:FDF13_14045

Genes: bri:FDF13_14085, blut:EW640_00420, bri:FDF13_02910, blut:EW640_00365, blut:EW640_02230, bri:FDF13_13950, bri:FDF13_13945, bri:FDF13_14045, blut:EW640_00425